One subsystem of Path2Models BMID000000142340, a genome-scale metabolic model of Chlamydia trachomatis A/5291: 11 reactions and 16 genes.
The model assigns no subsystems; reactions are grouped by the KEGG pathway of their KEGG reaction, so a group may be only a fragment of its pathway. Arrows are two-way because the pipeline did not curate directions.

1. Phosphoenolpyruvate:UDP-N-acetyl-D-glucosamine 1-carboxyvinyl-transferase, EC 2.5.1.7
   UDP-N-acetyl-alpha-D-glucosamine(2-) + phosphoenolpyruvate ⇌ UDP-N-acetyl-3-O-(1-carboxylatovinyl)-alpha-D-glucosamine + phosphate  (intracellular)
   Genes: A5291_00488 or MetaCyc_GJU4_482_MONOMER

2. UDP-N-acetylmuramate:NADP+ oxidoreductase, EC 1.1.1.158
   H(+) + NADH(2-) + UDP-N-acetyl-3-O-(1-carboxylatovinyl)-alpha-D-glucosamine ⇌ UDP-N-acetyl-alpha-D-muramate + NAD(+)  (intracellular)
   Genes: A5291_00895

3. UDP-N-acetylmuramate:NADP+ oxidoreductase, EC 1.1.1.158
   H(+) + UDP-N-acetyl-3-O-(1-carboxylatovinyl)-alpha-D-glucosamine + NADPH ⇌ NADP(+) + UDP-N-acetyl-alpha-D-muramate  (intracellular)
   Genes: A5291_00895 or MetaCyc_GJU4_885_MONOMER

4. alpha-D-Glucose 6-phosphate ketol-isomerase, EC 5.3.1.9
   beta-D-fructofuranose 6-phosphate(2-) ⇌ alpha-D-glucose 6-phosphate(2-)  (intracellular)
   Genes: A5291_00404 or MetaCyc_GJU4_399_MONOMER

5. alpha-D-Glucose 1-phosphate 1,6-phosphomutase, EC 5.4.2.10, 5.4.2.2, 5.4.2.5, 5.4.2.6, 5.4.2.8
   alpha-D-glucose 6-phosphate(2-) ⇌ alpha-D-glucose 1-phosphate(2-)  (intracellular)
   Genes: MetaCyc_GJU4_309_MONOMER

6. ATP:alpha-D-glucose-1-phosphate adenylyltransferase, EC 2.7.7.27
   H(+) + ATP + alpha-D-glucose 1-phosphate(2-) ⇌ diphosphate(3-) + ADP-D-glucose  (intracellular)
   Genes: A5291_00527 or MetaCyc_GJU4_519_MONOMER

7. UTP:N-acetyl-alpha-D-glucosamine-1-phosphate uridylyltransferase, EC 2.7.7.23
   H(+) + diphosphate(3-) + UDP-N-acetyl-alpha-D-glucosamine(2-) ⇌ H(+) + UTP (3-) + N-acetyl-alpha-D-glucosamine 1-phosphate(2-)  (intracellular)
   Genes: A5291_00768 or MetaCyc_GJU4_756_MONOMER

8. Acetyl-CoA:D-glucosamine-1-phosphate N-acetyltransferase, EC 2.3.1.157
   H(+) + CoA + N-acetyl-alpha-D-glucosamine 1-phosphate(2-) ⇌ acetyl-CoA(4-) + alpha-D-glucosamine 1-phosphate(1-)  (intracellular)
   Genes: MetaCyc_GJU4_662_MONOMER

9. D-Glucosamine 1-phosphate 1,6-phosphomutase, EC 5.4.2.10, 5.4.2.2
   alpha-D-glucosamine 1-phosphate(1-) ⇌ 2-ammonio-2-deoxy-D-glucopyranose 6-phosphate(1-)  (intracellular)
   Genes: A5291_00878 or MetaCyc_GJU4_868_MONOMER

10. L-glutamine:D-fructose-6-phosphate isomerase (deaminating), EC 2.6.1.16
   L-glutamine zwitterion + beta-D-fructofuranose 6-phosphate(2-) ⇌ 2-ammonio-2-deoxy-D-glucopyranose 6-phosphate(1-) + L-glutamate  (intracellular)
   Genes: A5291_00879 or MetaCyc_GJU4_869_MONOMER

11. D-glucosamine-6-phosphate aminohydrolase (ketol isomerizing), EC 3.5.99.6
   H2O + 2-ammonio-2-deoxy-D-glucopyranose 6-phosphate(1-) ⇌ NH4(+) + beta-D-fructofuranose 6-phosphate(2-)  (intracellular)
   Genes: A5291_00879

Genes: A5291_00404, MetaCyc_GJU4_399_MONOMER, A5291_00527, MetaCyc_GJU4_519_MONOMER, A5291_00768, MetaCyc_GJU4_756_MONOMER, A5291_00878, MetaCyc_GJU4_868_MONOMER, A5291_00879, MetaCyc_GJU4_869_MONOMER, A5291_00488, MetaCyc_GJU4_482_MONOMER, A5291_00895, MetaCyc_GJU4_885_MONOMER, MetaCyc_GJU4_309_MONOMER, MetaCyc_GJU4_662_MONOMER

Subsystem: Amino sugar and nucleotide sugar metabolism